Pathway: Metabolic pathways - Fuscovulum ytuae (part 8 of 8)
KEGG pathway fyt01100
Organism: Fuscovulum ytuae (Prokaryotes > Bacteria > Alphaproteobacteria > Fuscovulum)
Genes are placed on KEGG's reference pathway by orthology. The organism may not use every step.
Only part of this genome's gene assignments is listed here.

## Further reactions
Glutathione disulfide <=> Glutathione. 2 Glutathione + NADP+ <=> Glutathione disulfide + NADPH + H+ (R00115, EC 1.8.1.7). Catalysed by glutathione reductase (NADPH): gor (QF092_08285).
Glutathione <=> 5-Oxoproline + Cys-Gly. Glutathione <=> Cys-Gly + 5-Oxoproline (R11861, EC 4.3.2.7). Catalysed by glutathione-specific gamma-glutamylcyclotransferase: QF092_09960, QF092_18050.
Glutathione disulfide <=> Glutathione. Hydrogen peroxide + 2 Glutathione <=> Glutathione disulfide + 2 H2O (R00274, EC 1.11.1.9). Catalysed by glutathione peroxidase: QF092_08230.
Glutathione disulfide <=> Glutathione. 2 Glutathione + ROOH <=> Glutathione disulfide + H2O + ROH (R12578, EC 1.11.1.27). Catalysed by glutaredoxin/glutathione-dependent peroxiredoxin: QF092_10755.
L-Fuculose 1-phosphate <=> Glycerone phosphate. L-Fuculose 1-phosphate <=> Glycerone phosphate + (S)-Lactaldehyde (R02262, EC 4.1.2.17). Catalysed by L-fuculose-phosphate aldolase: QF092_16780.
L-Fucose <=> L-Fucono-1,5-lactone. L-Fucose + NAD+ <=> L-Fucono-1,5-lactone + NADH + H+ (R08926, EC 1.1.1.122). Catalysed by D-threo-aldose 1-dehydrogenase: QF092_06990.
L-Fucono-1,5-lactone <=> L-Fuconate. L-Fucono-1,5-lactone + H2O <=> L-Fuconate (R10689, EC 3.1.1.120). Catalysed by L-fucono-1,5-lactonase: QF092_06995.
(R)-2,3-Dihydroxypropane-1-sulfonate <=> (2R)-3-Sulfolactate. (R)-2,3-Dihydroxypropane-1-sulfonate + 2 NAD+ + H2O <=> (2R)-3-Sulfolactate + 2 NADH + 2 H+ (R09545, EC 1.1.1.308). Catalysed by sulfopropanediol 3-dehydrogenase: hisD (QF092_15225).
Peptide <=> L-Proline. Peptide + H2O <=> L-Proline + Peptide (R00135, EC 3.4.11.5). Catalysed by proline iminopeptidase: pip (QF092_12595).
4-Carboxy-4-hydroxy-2-oxoadipate <=> Oxaloacetate. 4-Carboxy-4-hydroxy-2-oxoadipate <=> Oxaloacetate + Pyruvate (R00350, EC 4.1.3.17). Catalysed by 4-hydroxy-4-methyl-2-oxoglutarate aldolase: QF092_07160.
4-Hydroxy-2-oxoglutarate <=> Glyoxylate. 4-Hydroxy-2-oxoglutarate <=> Pyruvate + Glyoxylate (R00470, EC 4.1.3.42). Catalysed by 2-dehydro-3-deoxyphosphogluconate aldolase / (4S)-4-hydroxy-2-oxoglutarate aldolase: QF092_02510.
L-Asparagine <=> L-Aspartate. L-Asparagine + H2O <=> L-Aspartate + Ammonia (R00485, EC 3.5.1.1). Catalysed by L-asparaginase: QF092_05840.
Formamide <=> Ammonia. Formamide + H2O <=> Formate + Ammonia (R00524, EC 3.5.1.49). Catalysed by formamidase: QF092_07505.
L-Asparagine <=> L-Aspartate. ATP + L-Aspartate + L-Glutamine + H2O <=> AMP + Diphosphate + L-Asparagine + L-Glutamate (R00578, EC 6.3.5.4). Catalysed by asparagine synthase (glutamine-hydrolysing): asnB (QF092_14200).
ITP <=> IMP. ITP + H2O <=> IMP + Diphosphate (R00720, EC 3.6.1.66). Catalysed by XTP/dITP diphosphohydrolase: rdgB; nucleoside triphosphate diphosphatase: mazG.
ITP <=> IDP. ATP + IDP <=> ADP + ITP (R00722, EC 2.7.4.6). Catalysed by nucleoside-diphosphate kinase: ndk.
Ethanol <=> Acetaldehyde. Ethanol + NAD+ <=> Acetaldehyde + NADH + H+ (R00754, EC 1.1.1.1). Catalysed by S-(hydroxymethyl)glutathione dehydrogenase / alcohol dehydrogenase: QF092_10785, QF092_19010; alcohol dehydrogenase, propanol-preferring: QF092_07275.
Mannitol <=> D-Fructose. Mannitol + NAD+ <=> D-Fructose + NADH + H+ (R00868, EC 1.1.1.67). Catalysed by mannitol 2-dehydrogenase: QF092_06870.
D-Sorbitol <=> D-Fructose. D-Sorbitol + NAD+ <=> D-Fructose + NADH + H+ (R00875, EC 1.1.1.-). Catalysed by galactitol 2-dehydrogenase / sorbitol dehydrogenase: QF092_06875, QF092_06880.
D-Ribose <=> D-Ribose 5-phosphate. ATP + D-Ribose <=> ADP + D-Ribose 5-phosphate (R01051, EC 2.7.1.15). Catalysed by ribokinase: rbsK (QF092_06915), QF092_09215.
O-Acetyl-L-homoserine <=> L-Homocysteine. O-Acetyl-L-homoserine + Hydrogen sulfide <=> L-Homocysteine + Acetate (R01287, EC 2.5.1.49). Catalysed by O-acetylhomoserine (thiol)-lyase: QF092_07875.
Acyl-[acyl-carrier protein] <=> trans-2,3-Dehydroacyl-[acyl-carrier protein]. Acyl-[acyl-carrier protein] + NADP+ <=> trans-2,3-Dehydroacyl-[acyl-carrier protein] + NADPH + H+ (R01404, EC 1.3.1.10). Catalysed by enoyl-[acyl-carrier protein] reductase I: fabI, QF092_18125.
5-Methylcytosine <=> Thymine. 5-Methylcytosine + H2O <=> Thymine + Ammonia (R01411, EC 3.5.4.1). Catalysed by cytosine/creatinine deaminase: QF092_05265.
1,4-beta-D-Xylan <=> D-Xylose. D-Xylose + 1,4-beta-D-Xylan <=> 1,4-beta-D-Xylan + H2O (R01433, EC 3.2.1.37). Catalysed by xylan 1,4-beta-xylosidase: QF092_01645.
D-Xylose <=> D-Xylulose (R01432, EC 5.3.1.5). Catalysed by xylose isomerase: QF092_07000, xylA.
Cob(I)alamin <=> Cobamide coenzyme. ATP + Cob(I)alamin <=> Triphosphate + Cobamide coenzyme (R01492, EC 2.5.1.17). Catalysed by cob(I)alamin adenosyltransferase: QF092_15490; cob(I)alamin adenosyltransferase: cobO.
Deoxycytidine <=> dCMP. dCMP + H2O <=> Deoxycytidine + Orthophosphate (R01664, EC 3.1.3.5, 3.1.3.89). Catalysed by 5'/3'-nucleotidase: surE; 5'-nucleotidase: QF092_12860; 5'-nucleotidase / UDP-sugar diphosphatase: QF092_18105.
Pyridoxal <=> Pyridoxamine. Pyridoxamine + H2O + Oxygen <=> Pyridoxal + Ammonia + Hydrogen peroxide (R01710, EC 1.4.3.5). Catalysed by pyridoxamine 5'-phosphate oxidase: pdxH.
Pyridoxal <=> Pyridoxine. Pyridoxine + Oxygen <=> Pyridoxal + Hydrogen peroxide (R01711, EC 1.4.3.5). Catalysed by pyridoxamine 5'-phosphate oxidase: pdxH.
(R)-S-Lactoylglutathione <=> (R)-Lactate. (R)-S-Lactoylglutathione + H2O <=> Glutathione + (R)-Lactate (R01736, EC 3.1.2.6). Catalysed by hydroxyacylglutathione hydrolase: gloB (QF092_09935).
O-Acetyl-L-homoserine <=> L-Homoserine. Acetyl-CoA + L-Homoserine <=> CoA + O-Acetyl-L-homoserine (R01776, EC 2.3.1.31). Catalysed by homoserine O-succinyltransferase/O-acetyltransferase: metA.
Quinate <=> 3-Dehydroquinate. Quinate + NAD+ <=> 3-Dehydroquinate + NADH + H+ (R01872, EC 1.1.1.24). Catalysed by quinate/shikimate dehydrogenase (NAD+): QF092_12055.
D-Glucosamine <=> D-Glucosamine 6-phosphate. ATP + D-Glucosamine <=> ADP + D-Glucosamine 6-phosphate (R01961, EC 2.7.1.8). Catalysed by glucosamine kinase: QF092_12670.
O-Acetyl-L-homoserine <=> L-Homocysteine. O-Acetyl-L-homoserine + Thiosulfate + Thioredoxin + H+ <=> L-Homocysteine + Sulfite + Thioredoxin disulfide + Acetate (R02026). Catalysed by O-acetylhomoserine (thiol)-lyase: QF092_07875.
Imidazole-4-acetaldehyde <=> Imidazole-4-acetate. Imidazole-4-acetaldehyde + NAD+ + H2O <=> Imidazole-4-acetate + NADH + H+ (R04065, EC 1.2.1.3). Catalysed by aldehyde dehydrogenase (NAD+): QF092_02115, QF092_14170, QF092_16260.
Nicotinamide-beta-riboside <=> Nicotinamide. Nicotinamide-beta-riboside + Orthophosphate <=> Nicotinamide + alpha-D-Ribose 1-phosphate (R02294, EC 2.4.2.1). Catalysed by purine-nucleoside phosphorylase: QF092_09585; purine-nucleoside phosphorylase: deoD.
Nicotinamide-beta-riboside <=> Nicotinamide D-ribonucleotide. Nicotinamide D-ribonucleotide + H2O <=> Nicotinamide-beta-riboside + Orthophosphate (R02323, EC 3.1.3.5). Catalysed by 5'/3'-nucleotidase: surE; 5'-nucleotidase / UDP-sugar diphosphatase: QF092_18105.
Nicotinamide D-ribonucleotide <=> NAD+. NAD+ + H2O <=> AMP + Nicotinamide D-ribonucleotide (R00103, EC 3.6.1.22, 3.6.1.9). Catalysed by NAD+ diphosphatase: nudC; nucleoside triphosphate diphosphatase: mazG.
Nicotinamide D-ribonucleotide <=> NAD+. ATP + Nicotinamide D-ribonucleotide <=> Diphosphate + NAD+ (R00137, EC 2.7.7.18). Catalysed by nicotinate-nucleotide adenylyltransferase: QF092_09340.
Nicotinamide D-ribonucleotide <=> Nicotinate D-ribonucleotide. Nicotinamide D-ribonucleotide + H2O <=> Nicotinate D-ribonucleotide + Ammonia (R02322, EC 3.5.1.42). Catalysed by nicotinamide-nucleotide amidase: QF092_04205.
L-Rhamnose <=> L-Rhamnulose (R02437, EC 5.3.1.14). Catalysed by L-rhamnose isomerase: QF092_18300.
2,4-Diketo-3-deoxy-L-fuconate <=> (S)-Lactate. 2,4-Diketo-3-deoxy-L-fuconate + H2O <=> (S)-Lactate + Pyruvate (R10691, EC 3.7.1.26). Catalysed by 2,4-didehydro-3-deoxy-L-rhamnonate hydrolase: QF092_06550.
Deoxycytidine <=> Deoxyuridine. Deoxycytidine + H2O <=> Deoxyuridine + Ammonia (R02485, EC 3.5.4.5). Catalysed by cytidine deaminase: QF092_18490.
Deoxyuridine <=> dUMP. ATP + Deoxyuridine <=> ADP + dUMP (R02099, EC 2.7.1.21). Catalysed by thymidine kinase: QF092_18535.
Deoxyuridine <=> dUMP. dUMP + H2O <=> Deoxyuridine + Orthophosphate (R02102, EC 3.1.3.5, 3.1.3.89). Catalysed by 5'/3'-nucleotidase: surE; 5'-nucleotidase: QF092_12860; 5'-nucleotidase / UDP-sugar diphosphatase: QF092_18105.
Deoxyuridine <=> Uracil. Deoxyuridine + Orthophosphate <=> Uracil + 2-Deoxy-D-ribose 1-phosphate (R02484, EC 2.4.2.4, 2.4.2.1). Catalysed by thymidine phosphorylase: QF092_18495; purine-nucleoside phosphorylase: QF092_09585; purine-nucleoside phosphorylase: deoD.
(R)-Lactaldehyde <=> Methylglyoxal. (R)-Lactaldehyde + NAD+ <=> Methylglyoxal + NADH + H+ (R02527, EC 1.1.1.79). Catalysed by glyoxylate/hydroxypyruvate reductase: QF092_18170.
(R)-S-Lactoylglutathione <=> Methylglyoxal. (R)-S-Lactoylglutathione <=> Glutathione + Methylglyoxal (R02530, EC 4.4.1.5). Catalysed by lactoylglutathione lyase: QF092_05615, QF092_08500, QF092_17325.
beta-D-Fructose 6-phosphate <=> alpha-D-Glucose 6-phosphate. alpha-D-Glucose 6-phosphate <=> beta-D-Fructose 6-phosphate (R02740, EC 5.3.1.9). Catalysed by glucose-6-phosphate isomerase: pgi.
2-Deoxy-D-ribose 1-phosphate <=> 2-Deoxy-D-ribose 5-phosphate (R02749, EC 5.4.2.7). Catalysed by phosphopentomutase: QF092_18500.
2-Deoxy-D-ribose 5-phosphate <=> D-Glyceraldehyde 3-phosphate. 2-Deoxy-D-ribose 5-phosphate <=> D-Glyceraldehyde 3-phosphate + Acetaldehyde (R01066, EC 4.1.2.4). Catalysed by deoxyribose-phosphate aldolase: deoC (QF092_16265).
2-Deoxy-D-ribose 5-phosphate <=> Deoxyribose. 2-Deoxy-D-ribose 5-phosphate + ADP <=> Deoxyribose + ATP (R02750, EC 2.7.1.15). Catalysed by ribokinase: rbsK, QF092_09215.
3-Oxoacyl-[acyl-carrier protein] <=> (3R)-3-Hydroxyacyl-[acyl-carrier protein]. (3R)-3-Hydroxyacyl-[acyl-carrier protein] + NADP+ <=> 3-Oxoacyl-[acyl-carrier protein] + NADPH + H+ (R02767, EC 1.1.1.100). Catalysed by 3-oxoacyl-[acyl-carrier protein] reductase: QF092_03875, fabG, QF092_06090, QF092_06200, QF092_16465, QF092_17810.
(3R)-3-Hydroxyacyl-[acyl-carrier protein] <=> trans-2,3-Dehydroacyl-[acyl-carrier protein]. (3R)-3-Hydroxyacyl-[acyl-carrier protein] <=> trans-2,3-Dehydroacyl-[acyl-carrier protein] + H2O (R10208, EC 4.2.1.59). Catalysed by 3-hydroxyacyl-[acyl-carrier protein] dehydratase / trans-2-decenoyl-[acyl-carrier protein] isomerase: fabA; 3-hydroxyacyl-[acyl-carrier-protein] dehydratase: fabZ.
UDP-N-acetylmuramoyl-L-alanine <=> UDP-N-acetylmuramoyl-L-alanyl-D-glutamate. ATP + UDP-N-acetylmuramoyl-L-alanine + D-Glutamate <=> ADP + Orthophosphate + UDP-N-acetylmuramoyl-L-alanyl-D-glutamate (R02783, EC 6.3.2.9). Catalysed by UDP-N-acetylmuramoylalanine--D-glutamate ligase: murD (QF092_18585).
UDP-N-acetylmuramoyl-L-alanyl-gamma-D-glutamyl-L-lysine <=> UDPMurNAc(oyl-L-Ala-D-gamma-Glu-L-Lys-D-Ala-D-Ala). ATP + UDP-N-acetylmuramoyl-L-alanyl-gamma-D-glutamyl-L-lysine + D-Alanyl-D-alanine <=> ADP + Orthophosphate + UDPMurNAc(oyl-L-Ala-D-gamma-Glu-L-Lys-D-Ala-D-Ala) (R04573, EC 6.3.2.10). Catalysed by UDP-N-acetylmuramoyl-tripeptide--D-alanyl-D-alanine ligase: murF.
UDPMurNAc(oyl-L-Ala-D-gamma-Glu-L-Lys-D-Ala-D-Ala) <=> MurAc(oyl-L-Ala-D-gamma-Glu-L-Lys-D-Ala-D-Ala)-diphospho-undecaprenol. UDPMurNAc(oyl-L-Ala-D-gamma-Glu-L-Lys-D-Ala-D-Ala) + di-trans,poly-cis-Undecaprenyl phosphate <=> UMP + MurAc(oyl-L-Ala-D-gamma-Glu-L-Lys-D-Ala-D-Ala)-diphospho-undecaprenol (R05629, EC 2.7.8.13). Catalysed by phospho-N-acetylmuramoyl-pentapeptide-transferase: mraY.
MurAc(oyl-L-Ala-D-gamma-Glu-L-Lys-D-Ala-D-Ala)-diphospho-undecaprenol <=> Undecaprenyl-diphospho-N-acetylmuramoyl-(N-acetylglucosamine)-L-alanyl-gamma-D-glutamyl-L-lysyl-D-alanyl-D-alanine. MurAc(oyl-L-Ala-D-gamma-Glu-L-Lys-D-Ala-D-Ala)-diphospho-undecaprenol + UDP-N-acetyl-alpha-D-glucosamine <=> Undecaprenyl-diphospho-N-acetylmuramoyl-(N-acetylglucosamine)-L-alanyl-gamma-D-glutamyl-L-lysyl-D-alanyl-D-alanine + UDP (R05662, EC 2.4.1.227). Catalysed by UDP-N-acetylglucosamine--N-acetylmuramyl-(pentapeptide) pyrophosphoryl-undecaprenol N-acetylglucosamine transferase: QF092_00025.
XTP <=> Xanthosine 5'-phosphate. XTP + H2O <=> Xanthosine 5'-phosphate + Diphosphate (R02720, EC 3.6.1.66). Catalysed by XTP/dITP diphosphohydrolase: rdgB.
Pantetheine <=> Pantetheine 4'-phosphate. ATP + Pantetheine <=> ADP + Pantetheine 4'-phosphate (R02971, EC 2.7.1.33). Catalysed by type III pantothenate kinase: QF092_06235.
Reduced coenzyme F420 <=> Coenzyme F420. Coenzyme F420 + Hydrogen <=> Reduced coenzyme F420 (R03025, EC 1.12.98.1). Catalysed by coenzyme F420 hydrogenase subunit beta: QF092_04935.
UDP-N-acetylmuramoyl-L-alanine <=> UDP-N-acetylmuramate. ATP + UDP-N-acetylmuramate + L-Alanine <=> ADP + Orthophosphate + UDP-N-acetylmuramoyl-L-alanine (R03193, EC 6.3.2.8). Catalysed by UDP-N-acetylmuramate--alanine ligase: murC (QF092_00030).
4-Trimethylammoniobutanal <=> 4-Trimethylammoniobutanoate. 4-Trimethylammoniobutanal + NAD+ + H2O <=> 4-Trimethylammoniobutanoate + NADH + H+ (R03283, EC 1.2.1.3). Catalysed by aldehyde dehydrogenase (NAD+): QF092_02115, QF092_14170, QF092_16260.
2-Carboxy-2,5-dihydro-5-oxofuran-2-acetate <=> 3-Carboxy-cis,cis-muconate (R03307, EC 5.5.1.2). Catalysed by 3-carboxy-cis,cis-muconate cycloisomerase: QF092_12040.
3-Carboxy-cis,cis-muconate <=> 3,4-Dihydroxybenzoate. 3,4-Dihydroxybenzoate + Oxygen <=> 3-Carboxy-cis,cis-muconate (R01631, EC 1.13.11.3). Catalysed by protocatechuate 3,4-dioxygenase, alpha subunit: pcaG (QF092_12030); protocatechuate 3,4-dioxygenase, beta subunit: pcaH (QF092_12025).
2-Carboxy-2,5-dihydro-5-oxofuran-2-acetate <=> 2-Oxo-2,3-dihydrofuran-5-acetate. 2-Carboxy-2,5-dihydro-5-oxofuran-2-acetate <=> 2-Oxo-2,3-dihydrofuran-5-acetate + CO2 (R03470, EC 4.1.1.44). Catalysed by 4-carboxymuconolactone decarboxylase: QF092_06275, QF092_09025, pcaC (QF092_12020).
2',3'-Cyclic AMP <=> 3'-AMP. 2',3'-Cyclic AMP + H2O <=> 3'-AMP (R03537, EC 3.1.4.16). Catalysed by 2',3'-cyclic-nucleotide 2'-phosphodiesterase / 3'-nucleotidase: QF092_14995; 2',3'-cyclic-nucleotide 2'-phosphodiesterase: QF092_17970.
3'-AMP <=> Adenosine. 3'-AMP + H2O <=> Adenosine + Orthophosphate (R01562, EC 3.1.3.6). Catalysed by 2',3'-cyclic-nucleotide 2'-phosphodiesterase / 3'-nucleotidase: QF092_14995; 5'/3'-nucleotidase: surE.
2',3'-Cyclic UMP <=> 3'-UMP. 2',3'-Cyclic UMP + H2O <=> 3'-UMP (R03538, EC 3.1.4.16). Catalysed by 2',3'-cyclic-nucleotide 2'-phosphodiesterase / 3'-nucleotidase: QF092_14995; 2',3'-cyclic-nucleotide 2'-phosphodiesterase: QF092_17970.
3'-UMP <=> Uridine. 3'-UMP + H2O <=> Uridine + Orthophosphate (R01877, EC 3.1.3.6). Catalysed by 2',3'-cyclic-nucleotide 2'-phosphodiesterase / 3'-nucleotidase: QF092_14995; 5'/3'-nucleotidase: surE.
Carbamate <=> Carbamoyl phosphate. ATP + Carbamate <=> ADP + Carbamoyl phosphate (R01395, EC 6.3.5.5). Catalysed by carbamoyl-phosphate synthase large subunit: carB; carbamoyl-phosphate synthase small subunit: carA.
L-Selenocysteine <=> L-Alanine + Hydrogen selenide. L-Selenocysteine + Reduced acceptor <=> Hydrogen selenide + L-Alanine + Acceptor (R03599, EC 4.4.1.16). Catalysed by cysteine desulfurase / selenocysteine lyase: QF092_04010.
2-Dehydro-3-deoxy-L-fuconate <=> L-Fuconate. L-Fuconate <=> 2-Dehydro-3-deoxy-L-fuconate + H2O (R03688, EC 4.2.1.68). Catalysed by L-fuconate dehydratase: QF092_19865.
Phylloquinone <=> Phylloquinol. Phylloquinone + NADH + H+ <=> Phylloquinol + NAD+ (R03816, EC 1.6.5.2). Catalysed by NAD(P)H dehydrogenase (quinone): QF092_04140, QF092_12090.
Glutaminyl-tRNA <=> L-Glutamyl-tRNA(Gln). Glutaminyl-tRNA + L-Glutamate + Orthophosphate + ADP <=> L-Glutamyl-tRNA(Gln) + L-Glutamine + ATP + H2O (R03905, EC 6.3.5.7). Catalysed by aspartyl-tRNA(Asn)/glutamyl-tRNA(Gln) amidotransferase subunit A: QF092_14030, gatA (QF092_18565); aspartyl-tRNA(Asn)/glutamyl-tRNA(Gln) amidotransferase subunit B: gatB (QF092_05440); aspartyl-tRNA(Asn)/glutamyl-tRNA(Gln) amidotransferase subunit C: gatC (QF092_18560).
2',3'-Cyclic CMP <=> 3'-CMP. 2',3'-Cyclic CMP + H2O <=> 3'-CMP (R03929, EC 3.1.4.16). Catalysed by 2',3'-cyclic-nucleotide 2'-phosphodiesterase / 3'-nucleotidase: QF092_14995; 2',3'-cyclic-nucleotide 2'-phosphodiesterase: QF092_17970.
3'-CMP <=> Cytidine. 3'-CMP + H2O <=> Cytidine + Orthophosphate (R02370, EC 3.1.3.6). Catalysed by 2',3'-cyclic-nucleotide 2'-phosphodiesterase / 3'-nucleotidase: QF092_14995; 5'/3'-nucleotidase: surE.
3-Hydroxyisovaleryl-CoA <=> 3-Methylcrotonyl-CoA. 3-Hydroxyisovaleryl-CoA <=> 3-Methylcrotonyl-CoA + H2O (R04137, EC 4.2.1.17). Catalysed by enoyl-CoA hydratase: QF092_08645; 3-hydroxyacyl-CoA dehydrogenase / enoyl-CoA hydratase / 3-hydroxybutyryl-CoA epimerase: QF092_09685.
alpha-D-Galactosyl-(1->4)-beta-D-galactosyl-(1->4)-beta-D-glucosyl-(1<->1)-ceramide <=> Lactosylceramide. alpha-D-Galactosyl-(1->4)-beta-D-galactosyl-(1->4)-beta-D-glucosyl-(1<->1)-ceramide + H2O <=> D-Galactose + Lactosylceramide (R03618, EC 3.2.1.22). Catalysed by alpha-galactosidase: QF092_11205.
(2S,3S)-3-Hydroxy-2-methylbutanoyl-CoA <=> 2-Methylacetoacetyl-CoA. (2S,3S)-3-Hydroxy-2-methylbutanoyl-CoA + NAD+ <=> 2-Methylacetoacetyl-CoA + NADH + H+ (R04203, EC 1.1.1.35). Catalysed by 3-hydroxyacyl-CoA dehydrogenase / enoyl-CoA hydratase / 3-hydroxybutyryl-CoA epimerase: QF092_09685.
(2S,3S)-3-Hydroxy-2-methylbutanoyl-CoA <=> 2-Methylbut-2-enoyl-CoA. (2S,3S)-3-Hydroxy-2-methylbutanoyl-CoA <=> 2-Methylbut-2-enoyl-CoA + H2O (R04204, EC 4.2.1.17). Catalysed by enoyl-CoA hydratase: QF092_08645; 3-hydroxyacyl-CoA dehydrogenase / enoyl-CoA hydratase / 3-hydroxybutyryl-CoA epimerase: QF092_09685.
2-Methylbut-2-enoyl-CoA <=> (S)-2-Methylbutanoyl-CoA. (S)-2-Methylbutanoyl-CoA + Acceptor <=> 2-Methylbut-2-enoyl-CoA + Reduced acceptor (R03172, EC 1.3.8.7). Catalysed by acyl-CoA dehydrogenase: QF092_09420.
3-(3-Hydroxyphenyl)propanoic acid <=> 3-(2,3-Dihydroxyphenyl)propanoate. 3-(3-Hydroxyphenyl)propanoic acid + Oxygen + NADH + H+ <=> 3-(2,3-Dihydroxyphenyl)propanoate + H2O + NAD+ (R06786, EC 1.14.13.127). Catalysed by 3-(3-hydroxy-phenyl)propionate hydroxylase: QF092_03275.
Phenylpropanoate <=> cis-3-(Carboxy-ethyl)-3,5-cyclo-hexadiene-1,2-diol. Phenylpropanoate + Oxygen + NADH + H+ <=> cis-3-(Carboxy-ethyl)-3,5-cyclo-hexadiene-1,2-diol + NAD+ (R06782, EC 1.14.12.19). Catalysed by 3-phenylpropionate/trans-cinnamate dioxygenase ferredoxin reductase component: QF092_10750; 3-phenylpropionate/trans-cinnamate dioxygenase ferredoxin component: QF092_18720.
5-Hydroxyindoleacetaldehyde <=> 5-Hydroxyindoleacetate. 5-Hydroxyindoleacetaldehyde + NAD+ + H2O <=> 5-Hydroxyindoleacetate + H+ + NADH (R04903, EC 1.2.1.3). Catalysed by aldehyde dehydrogenase (NAD+): QF092_02115, QF092_14170, QF092_16260.
5-Hydroxykynurenamine <=> 5-Hydroxykynurenine. 5-Hydroxykynurenamine + CO2 <=> 5-Hydroxykynurenine (R04909, EC 4.1.1.28). Catalysed by aromatic-L-amino-acid/L-tryptophan decarboxylase: QF092_03755.
Se-Methyl-L-selenocysteine <=> Methaneselenol. Se-Methyl-L-selenocysteine + H2O <=> Pyruvate + Ammonia + Methaneselenol (R09366, EC 4.4.1.1). Catalysed by cystathionine gamma-lyase: QF092_02125.
L-Selenocystathionine <=> Selenohomocysteine. L-Selenocystathionine + H2O <=> Selenohomocysteine + Ammonia + Pyruvate (R04941, EC 4.4.1.13). Catalysed by cysteine-S-conjugate beta-lyase: QF092_10370.
Selenohomocysteine <=> L-Selenomethionine. Selenohomocysteine + 5-Methyltetrahydropteroyltri-L-glutamate <=> L-Selenomethionine + Tetrahydropteroyltri-L-glutamate (R09365, EC 2.1.1.13). Catalysed by 5-methyltetrahydrofolate--homocysteine methyltransferase: QF092_04495, bmt.
L-Selenomethionine <=> Methaneselenol. L-Selenomethionine + H2O <=> Methaneselenol + Ammonia + 2-Oxobutanoate (R04770, EC 4.4.1.1). Catalysed by cystathionine gamma-lyase: QF092_02125.
L-Selenomethionine <=> Selenomethionyl-tRNA(Met). ATP + L-Selenomethionine + tRNA(Met) <=> AMP + Diphosphate + Selenomethionyl-tRNA(Met) (R04773, EC 6.1.1.10). Catalysed by methionyl-tRNA synthetase: metG (QF092_16810).
2',3'-Cyclic GMP <=> Guanosine 3'-phosphate. 2',3'-Cyclic GMP + H2O <=> Guanosine 3'-phosphate (R05135, EC 3.1.4.16). Catalysed by 2',3'-cyclic-nucleotide 2'-phosphodiesterase / 3'-nucleotidase: QF092_14995; 2',3'-cyclic-nucleotide 2'-phosphodiesterase: QF092_17970.
Guanosine 3'-phosphate <=> Guanosine. Guanosine 3'-phosphate + H2O <=> Guanosine + Orthophosphate (R02148, EC 3.1.3.6). Catalysed by 2',3'-cyclic-nucleotide 2'-phosphodiesterase / 3'-nucleotidase: QF092_14995; 5'/3'-nucleotidase: surE.
Ethanol <=> Acetaldehyde. Ethanol + 2 Ferricytochrome c <=> 2 Ferrocytochrome c + Acetaldehyde + 2 H+ (R05198, EC 1.1.2.8). Catalysed by alcohol dehydrogenase (cytochrome c): QF092_00560.
trans-3-Chloroacrylic acid <=> trans-3-Chloroallyl aldehyde. trans-3-Chloroallyl aldehyde + H2O <=> trans-3-Chloroacrylic acid + 2 H+ (R05237, EC 1.2.1.3). Catalysed by aldehyde dehydrogenase (NAD+): QF092_02115, QF092_14170, QF092_16260.
trans-3-Chloroallyl aldehyde <=> trans-3-Chloro-2-propene-1-ol. trans-3-Chloro-2-propene-1-ol + NAD+ <=> trans-3-Chloroallyl aldehyde + NADH + H+ (R05233, EC 1.1.1.1). Catalysed by S-(hydroxymethyl)glutathione dehydrogenase / alcohol dehydrogenase: QF092_10785, QF092_19010; alcohol dehydrogenase, propanol-preferring: QF092_07275.
cis-3-Chloroacrylic acid <=> cis-3-Chloroallyl aldehyde. cis-3-Chloroallyl aldehyde + H2O <=> cis-3-Chloroacrylic acid + 2 H+ (R05238, EC 1.2.1.3). Catalysed by aldehyde dehydrogenase (NAD+): QF092_02115, QF092_14170, QF092_16260.
cis-3-Chloroallyl aldehyde <=> cis-3-Chloro-2-propene-1-ol. cis-3-Chloro-2-propene-1-ol + NAD+ <=> cis-3-Chloroallyl aldehyde + NADH + H+ (R05234, EC 1.1.1.1). Catalysed by S-(hydroxymethyl)glutathione dehydrogenase / alcohol dehydrogenase: QF092_10785, QF092_19010; alcohol dehydrogenase, propanol-preferring: QF092_07275.
Chloroacetic acid <=> Chloroacetaldehyde. Chloroacetaldehyde + NAD+ + H2O <=> Chloroacetic acid + NADH + H+ (R05286, EC 1.2.1.3). Catalysed by aldehyde dehydrogenase (NAD+): QF092_02115, QF092_14170, QF092_16260.
Chloroacetaldehyde <=> 2-Chloroethanol. 2-Chloroethanol + 2 Ferricytochrome c <=> Chloroacetaldehyde + 2 Ferrocytochrome c + 2 H+ (R05285, EC 1.1.2.8). Catalysed by alcohol dehydrogenase (cytochrome c): QF092_00560.
Chloroacetic acid <=> Glycolate. Chloroacetic acid + H2O <=> Glycolate + Hydrochloric acid (R05287, EC 3.8.1.2, 3.8.1.3). Catalysed by 2-haloacid dehalogenase: QF092_00690; haloacetate dehalogenase: QF092_14350.
4-Chlorocatechol <=> 5-Chloro-2-hydroxymuconic semialdehyde. 4-Chlorocatechol + Oxygen <=> 5-Chloro-2-hydroxymuconic semialdehyde (R05406, EC 1.13.11.2). Catalysed by catechol 2,3-dioxygenase: QF092_16900.
Hydroxyatrazine <=> N-Isopropylammelide. Hydroxyatrazine + H2O <=> N-Isopropylammelide + Ethylamine (R05559, EC 3.5.4.43). Catalysed by hydroxydechloroatrazine ethylaminohydrolase: QF092_00485.
Cobalt-precorrin 3 <=> Cobalt-precorrin 4. Cobalt-precorrin 3 + S-Adenosyl-L-methionine <=> Cobalt-precorrin 4 + S-Adenosyl-L-homocysteine (R05809, EC 2.1.1.131). Catalysed by precorrin-3B C17-methyltransferase / cobalt-factor III methyltransferase: cobJ.
L-Allothreonine <=> Glycine. L-Allothreonine <=> Glycine + Acetaldehyde (R06171, EC 4.1.2.48). Catalysed by threonine aldolase: QF092_09870.
4-Fluorocatechol <=> 3-Fluoro-cis,cis-muconate. 4-Fluorocatechol + Oxygen <=> 3-Fluoro-cis,cis-muconate (R08115, EC 1.13.11.1). Catalysed by catechol 1,2-dioxygenase: QF092_12105.
Chlorophyll b <=> Chlorophyllide b. Chlorophyllide b + Phytyl diphosphate <=> Chlorophyll b + Diphosphate (R09067, EC 2.5.1.62). Catalysed by chlorophyll/bacteriochlorophyll a synthase: chlG.
FADH2 <=> FAD. FADH2 + NAD+ <=> FAD + NADH + H+ (R09748, EC 1.5.1.36). Catalysed by flavin-dependent trigonelline monooxygenase, reductase component: QF092_05650.
1D-chiro-Inositol <=> 1-Keto-D-chiro-inositol. 1D-chiro-Inositol + NAD+ <=> 1-Keto-D-chiro-inositol + NADH + H+ (R09951, EC 1.1.1.369). Catalysed by myo-inositol 2-dehydrogenase / D-chiro-inositol 1-dehydrogenase: iolG, QF092_11930, QF092_18725, QF092_18890.
1-Keto-D-chiro-inositol <=> 2,4,6/3,5-Pentahydroxycyclohexanone (R09952, EC 5.3.99.11). Catalysed by 2-keto-myo-inositol isomerase: QF092_11925, QF092_13605.
Linamarin <=> Acetone cyanohydrin. Linamarin + H2O <=> Acetone cyanohydrin + beta-D-Glucose (R10040, EC 3.2.1.21). Catalysed by beta-glucosidase: QF092_03805.
2-Dehydro-3-deoxy-L-fuconate <=> 2,4-Diketo-3-deoxy-L-fuconate. 2-Dehydro-3-deoxy-L-fuconate + NAD+ <=> 2,4-Diketo-3-deoxy-L-fuconate + NADH + H+ (R10690, EC 1.1.1.434). Catalysed by 2-dehydro-3-deoxy-L-fuconate 4-dehydrogenase: QF092_02130.
(S)-2-Aminobutanoate <=> 2-Oxobutanoate. (S)-2-Aminobutanoate + 2-Oxoglutarate <=> 2-Oxobutanoate + L-Glutamate (R10991, EC 2.6.1.42). Catalysed by branched-chain amino acid aminotransferase: QF092_09640, QF092_12370, QF092_13515.
(S)-2-Aminobutanoate <=> gamma-L-Glutamyl-L-2-aminobutyrate. ATP + L-Glutamate + (S)-2-Aminobutanoate <=> ADP + Orthophosphate + gamma-L-Glutamyl-L-2-aminobutyrate (R10993, EC 6.3.2.2). Catalysed by glutamate---cysteine ligase: QF092_16195.
gamma-L-Glutamyl-L-2-aminobutyrate <=> Ophthalmate. ATP + gamma-L-Glutamyl-L-2-aminobutyrate + Glycine <=> ADP + Orthophosphate + Ophthalmate (R10994, EC 6.3.2.3). Catalysed by glutathione synthase: gshB.
H. pylori KDO2-lipid IVA <=> Stearoyl-KDO2-lipid IVA. Octadecanoyl-[acyl-carrier protein] + H. pylori KDO2-lipid IVA <=> Stearoyl-KDO2-lipid IVA + Acyl-carrier protein (R12193, EC 2.3.1.-). Catalysed by Kdo2-lipid IVA lauroyltransferase/acyltransferase: QF092_07040.
Acyl-[acyl-carrier protein] <=> Acyl phosphate. Acyl-[acyl-carrier protein] + Orthophosphate <=> Acyl phosphate + Acyl-carrier protein (R12240, EC 2.3.1.274). Catalysed by phosphate acyltransferase: plsX (QF092_03715).
Daidzin <=> Daidzein. Daidzin + H2O <=> Daidzein + beta-D-Glucose (R13051, EC 3.2.1.21). Catalysed by beta-glucosidase: QF092_03805.
beta-L-Fucopyranose <=> L-Fucono-1,5-lactone. beta-L-Fucopyranose + NADP+ <=> L-Fucono-1,5-lactone + NADPH + H+ (R13105, EC 1.1.1.435). Catalysed by L-fucose dehydrogenase: QF092_02195.
D-Cysteate <=> Pyruvate. D-Cysteate + H2O <=> Pyruvate + HSO3- + Ammonia (R13759). Catalysed by L-cysteate sulfo-lyase: QF092_15220.
Acyl-[acyl-carrier protein] + Malonyl-[acyl-carrier protein] <=> 3-Oxoacyl-[acyl-carrier protein] + CO2 + Acyl-carrier protein (R02768, EC 2.3.1.179, 2.3.1.41). Catalysed by 3-oxoacyl-[acyl-carrier-protein] synthase I: fabB; 3-oxoacyl-[acyl-carrier-protein] synthase II: fabF.
Magnesium protoporphyrin monomethyl ester + S-Adenosyl-L-methionine + H2O <=> 13(1)-Hydroxy-magnesium-protoporphyrin IX 13-monomethyl ester + 5'-Deoxyadenosine + L-Methionine (R06268, EC 1.21.98.3). Catalysed by anaerobic magnesium-protoporphyrin IX monomethyl ester cyclase: bchE (QF092_06690).
13(1)-Hydroxy-magnesium-protoporphyrin IX 13-monomethyl ester + S-Adenosyl-L-methionine <=> 13(1)-Oxo-magnesium-protoporphyrin IX 13-monomethyl ester + 5'-Deoxyadenosine + L-Methionine (R06269, EC 1.21.98.3). Catalysed by anaerobic magnesium-protoporphyrin IX monomethyl ester cyclase: bchE.
13(1)-Oxo-magnesium-protoporphyrin IX 13-monomethyl ester + S-Adenosyl-L-methionine <=> Divinylprotochlorophyllide + 5'-Deoxyadenosine + L-Methionine (R06270, EC 1.21.98.3). Catalysed by anaerobic magnesium-protoporphyrin IX monomethyl ester cyclase: bchE.

## Other genes on the map
ccoN (QF092_15060): cytochrome-c oxidase, cbb3-type subunit I [K00404; EC 7.1.1.9]
ccoO (QF092_15065): cytochrome c oxidase cbb3-type subunit II [K00405]
ccoP (QF092_15075): cytochrome c oxidase cbb3-type subunit III [K00406]
petA (QF092_12275): ubiquinol-cytochrome c reductase iron-sulfur subunit [K00411; EC 7.1.1.8]
petB (QF092_12280): ubiquinol-cytochrome c reductase cytochrome b subunit [K00412]
atpA (QF092_09915): F0F1 ATP synthase subunit alpha [K02111; EC 7.1.2.2, 7.2.2.1]
atpD (QF092_09905): F0F1 ATP synthase subunit beta [K02112; EC 7.1.2.2, 7.2.2.1]
QF092_09910: F0F1 ATP synthase subunit gamma [K02115]
QF092_01510: cytochrome c oxidase assembly protein [K02258]
ctaD (QF092_00310): cytochrome c oxidase subunit I [K02274; EC 7.1.1.9]
coxB (QF092_01495): cytochrome c oxidase subunit II [K02275; EC 7.1.1.9]
QF092_01515: cytochrome c oxidase subunit 3 [K02276; EC 7.1.1.9]
QF092_06920: RbsD\/FucU family protein [K02431; EC 5.1.3.29]
QF092_06965: RbsD\/FucU domain-containing protein [K02431; EC 5.1.3.29]
QF092_07705: penicillin-binding protein 2 [K03587; EC 3.4.16.4]
mtgA (QF092_12400): monofunctional biosynthetic peptidoglycan transglycosylase [K03814; EC 2.4.99.28]
QF092_03435: PBP1A family penicillin-binding protein [K05366; EC 2.4.99.28, 3.4.16.4]
pbpC (QF092_11310): penicillin-binding protein 1C [K05367; EC 2.4.99.28]
mrdA (QF092_18180): penicillin-binding protein 2 [K05515; EC 3.4.16.4]
QF092_00395: D-alanyl-D-alanine carboxypeptidase family protein [K07258; EC 3.4.16.4]
QF092_15115: serine hydrolase [K07258; EC 3.4.16.4]
dacB (QF092_09335): D-alanyl-D-alanine carboxypeptidase\/D-alanyl-D-alanine-endopeptidase [K07259; EC 3.4.16.4, 3.4.21.-]
QF092_00565: c-type cytochrome [K08738]
QF092_14915: c-type cytochrome [K08738]
QF092_10900: LLM class flavin-dependent oxidoreductase [K26058; EC 1.14.14.181]

## Modules complete in this genome
Valine/isoleucine biosynthesis, pyruvate => valine / 2-oxobutanoate => isoleucine (M00019)
Serine biosynthesis, glycerate-3P => serine (M00020)
Cysteine biosynthesis, serine => cysteine (M00021)
Shikimate pathway, phosphoenolpyruvate + erythrose-4P => chorismate (M00022)
Tryptophan biosynthesis, chorismate => tryptophan (M00023)
Phenylalanine biosynthesis, chorismate => phenylpyruvate => phenylalanine (M00024)
C10-C20 isoprenoid biosynthesis, bacteria (M00364)
Ornithine biosynthesis, glutamate => ornithine (M00028)
Pyrimidine degradation, uracil => beta-alanine, thymine => 3-aminoisobutanoate (M00046)
De novo purine biosynthesis, PRPP + glutamine => IMP (M00048)
Adenine ribonucleotide biosynthesis, IMP => ADP,ATP (M00049)
Guanine ribonucleotide biosynthesis, IMP => GDP,GTP (M00050)
Pyrimidine ribonucleotide biosynthesis, UMP => UDP/UTP,CDP/CTP (M00052)
Cytochrome c oxidase, cbb3-type (M00156)
Polyamine biosynthesis, arginine => ornithine => putrescine (M00134)
Tyrosine biosynthesis, chorismate => arogenate => tyrosine (M00040)
beta-Oxidation, acyl-CoA synthesis (M00086)
C1-unit interconversion, prokaryotes (M00140)
Tyrosine degradation, tyrosine => homogentisate (M00044)
NADH:quinone oxidoreductase, prokaryotes (M00144)
Succinate dehydrogenase, prokaryotes (M00149)
Citrate cycle, first carbon oxidation, oxaloacetate => 2-oxoglutarate (M00010)
Citrate cycle, second carbon oxidation, 2-oxoglutarate => oxaloacetate (M00011)
Glycolysis, core module involving three-carbon compounds (M00002)
Gluconeogenesis, oxaloacetate => fructose-6P (M00003)
PRPP biosynthesis, ribose-5P => PRPP (M00005)
Glycolysis (Embden-Meyerhof pathway), glucose => pyruvate (M00001)
Glutathione biosynthesis, glutamate => glutathione (M00118)
Pentose phosphate pathway, non-oxidative phase, fructose-6P => ribose-5P (M00007)
Entner-Doudoroff pathway, glucose-6P => glyceraldehyde-3P + pyruvate (M00008)
Citrate cycle (TCA cycle, Krebs cycle) (M00009)
Proline biosynthesis, glutamate => proline (M00015)
Lysine biosynthesis, succinyl-DAP pathway, aspartate => lysine (M00016)
Coenzyme A biosynthesis, pantothenate => CoA (M00120)
Ethylmalonyl pathway (M00373)
C5 isoprenoid biosynthesis, non-mevalonate pathway (M00096)
Lycopene biosynthesis, geranylgeranyl-PP => lycopene (M00097)
Propanoyl-CoA metabolism, propanoyl-CoA => succinyl-CoA (M00741)
Cytochrome bc1 complex respiratory unit (M00151)
Cytochrome c oxidase, prokaryotes (M00155)
UDP-Glc biosynthesis, Glc => UDP-Glc (M00549)
Galactonate degradation, De Ley-Doudoroff pathway, galactonate => glycerate-3P (M00552)
Betaine biosynthesis, choline => betaine (M00555)
Glycine cleavage system (M00621)
Sulfur oxidation, SOX system, thiosulfate => sulfate (M00595)
Isoleucine biosynthesis, threonine => 2-oxobutanoate => isoleucine (M00570)
F-type ATPase, prokaryotes and chloroplasts (M00157)
Leucine biosynthesis, 2-oxoisovalerate => 2-oxoisocaproate (M00432)
Fatty acid biosynthesis, initiation (M00082)
Fatty acid biosynthesis, elongation (M00083)
Pyruvate oxidation, pyruvate => acetyl-CoA (M00307)
Phosphatidylethanolamine (PE) biosynthesis, PA => PS => PE (M00093)
CAM (Crassulacean acid metabolism), light (M00169)
Arginine biosynthesis, ornithine => arginine (M00844)
dTDP-L-Rha biosynthesis, Glc-1P => dTDP-L-Rha (M00793)
Glycogen biosynthesis, glucose-1P => glycogen/starch (M00854)
Lipoic acid biosynthesis, plants and bacteria, octanoyl-ACP => dihydrolipoyl-E2/H (M00881)
Molybdenum cofactor biosynthesis, GTP => molybdenum cofactor (M00880)
Proline degradation, proline => glutamate (M00970)
Guanine ribonucleotide degradation, GMP => Urate (M00959)
Cobalamin biosynthesis, aerobic, uroporphyrinogen III => precorrin 2 => cobyrinate a,c-diamide (M00925)
UDP-GlcNAc biosynthesis, prokaryotes, Fru-6P => UDP-GlcNAc (M00909)
Adenine ribonucleotide degradation, AMP => Urate (M00958)
UDP-MurNAc biosynthesis, Fru-6P => UDP-MurNAc (M00995)
Spirilloxanthin biosynthesis, bacteria, lycopene => spirilloxanthin (M01039)
UDP-GlcA/GalA biosynthesis, UDP-Glc => UDP-GlcA => UDP-GalA (M00999)
Sulfoquinovose degradation, sulfoquinovose => glucose (M01051)
UDP-Galf biosynthesis, UDP-Glc => UDP-Galf (M01004)
GDP-Man biosynthesis, Fru-6P => GDP-Man (M01000)

## Related pathways
Glycolysis / Gluconeogenesis; Citrate cycle (TCA cycle); Pentose phosphate pathway; Pentose and glucuronate interconversions; Fructose and mannose metabolism; Galactose metabolism; Ascorbate and aldarate metabolism; Fatty acid biosynthesis; Fatty acid degradation; Mycolic acid biosynthesis; Secondary bile acid biosynthesis; Ubiquinone and other terpenoid-quinone biosynthesis; Oxidative phosphorylation; Arginine biosynthesis; Purine metabolism; Pyrimidine metabolism; Alanine, aspartate and glutamate metabolism; Glycine, serine and threonine metabolism; Monobactam biosynthesis; Cysteine and methionine metabolism; Valine, leucine and isoleucine degradation; Valine, leucine and isoleucine biosynthesis; Lysine biosynthesis; Lysine degradation; Arginine and proline metabolism; Carbapenem biosynthesis; Histidine metabolism; Tyrosine metabolism; Phenylalanine metabolism; Chlorocyclohexane and chlorobenzene degradation; Benzoate degradation; Fluorobenzoate degradation; Tryptophan metabolism; Phenylalanine, tyrosine and tryptophan biosynthesis; Novobiocin biosynthesis; Phenazine biosynthesis; beta-Alanine metabolism; Taurine and hypotaurine metabolism; Phosphonate and phosphinate metabolism; Selenocompound metabolism; Cyanoamino acid metabolism; D-Amino acid metabolism; Glutathione metabolism; Starch and sucrose metabolism; Amino sugar and nucleotide sugar metabolism; Streptomycin biosynthesis; Polyketide sugar unit biosynthesis; Acarbose and validamycin biosynthesis; Lipopolysaccharide biosynthesis; Biosynthesis of various nucleotide sugars; Exopolysaccharide biosynthesis; Peptidoglycan biosynthesis; Teichoic acid biosynthesis; Glycerolipid metabolism; Inositol phosphate metabolism; Glycerophospholipid metabolism; Sulfoquinovose metabolism; Arabinogalactan biosynthesis - Mycobacterium; Sphingolipid metabolism; Pyruvate metabolism; Xylene degradation; Chloroalkane and chloroalkene degradation; Naphthalene degradation; Aminobenzoate degradation; Glyoxylate and dicarboxylate metabolism; Propanoate metabolism; Styrene degradation; Butanoate metabolism; C5-Branched dibasic acid metabolism; One carbon pool by folate; Methane metabolism; Carbon fixation by Calvin cycle; Other carbon fixation pathways; Thiamine metabolism; Riboflavin metabolism; Vitamin B6 metabolism; Nicotinate and nicotinamide metabolism; Pantothenate and CoA biosynthesis; Biotin metabolism; Lipoic acid metabolism; Folate biosynthesis; Atrazine degradation; Porphyrin metabolism; Terpenoid backbone biosynthesis; Carotenoid biosynthesis; Pinene, camphor and geraniol degradation; Nitrogen metabolism; Sulfur metabolism; Caprolactam degradation; Degradation of flavonoids; Biosynthesis of various plant secondary metabolites
